Glycine, serine and threonine metabolism in an organism or community that the file does not name
Subsystem of Bacteroides_carvme_gapfilled_arul (Aruldoss-Immanuel/Community_model), a genome-scale metabolic model of an organism or community that the file does not name. It holds 5 reactions and 4 genes.
The model file names no subsystems; reactions are grouped by the subsystem or pathway that their identifiers have in BiGG, VMH, KEGG or MetaCyc, so a group may be only a fragment of its pathway.

1. ALAS
   Glycine + H+ + Succinyl-CoA <-> 5-Amino-4-oxopentanoate + CO2 + CoA  (cytosol)

2. Glycine-cleavage complex (GCCa), EC 1.4.4.2
   Glycine + H+ + Lipoylprotein S2X -> S Aminomethyldihydrolipoylprotein CH6NS2X + CO2  (cytosol)
   Genes: QMW85594_1 or QMW86900_1 or QMW88156_1
   KEGG R03425; MetaNetX MNXR100067

3. 2-Oxobutanoate dehydrogenase, cytosolic (OBDHc)
   2-Oxobutanoate + CoA + NAD+ -> CO2 + NADH + Propanoyl-CoA  (cytosol)
   Genes: QMW85594_1
   Rhea 33223, 33224; MetaNetX MNXR102133

4. SERDA
   L-Serine -> 2-aminoprop-2-enoate + H2O + H+  (cytosol)
   Genes: QMW86984_1

5. APDH
   2-aminoprop-2-enoate + H2O + H+ -> Ammonium + Pyruvate  (cytosol)

Genes: QMW85594_1, QMW86900_1, QMW88156_1, QMW86984_1